Cofactor and Prosthetic Group Biosynthesis in Nostoc sp. PCC 7107
Subsystem of KBase model GCF_000316625.1, a genome-scale metabolic model of Nostoc sp. PCC 7107. It holds 5 reactions and 13 genes.
The model file names no subsystems; reactions are grouped by the subsystem or pathway that their identifiers have in BiGG, VMH, KEGG or MetaCyc, so a group may be only a fragment of its pathway.

- S-Adenosyl-L-methionine + S + Dethiobiotin => L-Methionine + H+ + BIOT + 5'-Deoxyadenosine in the cytosol. Biotin synthase (EC 2.8.1.6), encoded by NOS7107_RS00945.
- NADH + H+ + 2-C-methyl-D-erythritol2-4-cyclodiphosphate => H2O + NAD + 1-Hydroxy-2-methyl-2-butenyl 4-diphosphate in the cytosol. 2C-methyl-D-erythritol 2,4 cyclodiphosphate dehydratase, encoded by NOS7107_RS02665.
- S-Adenosyl-L-methionine + 2-Demethylmenaquinone 8 => S-Adenosyl-homocysteine + H+ + Menaquinone 8 in the cytosol. S-adenosylmethione:2-demethylmenaquinone methyltransferase, encoded by NOS7107_RS24490.
- S-Adenosyl-L-methionine + 2 H+ + Cobalt-precorrin 2 <=> S-Adenosyl-homocysteine + Cobalt-precorrin 3 in the cytosol. Cobalt-precorrin-2 C(20)-methyltransferase (EC 2.1.1.151), encoded by NOS7107_RS02220.
- ATP + L-Tyrosine + L-Cysteine + 1-deoxy-D-xylulose5-phosphate => H2O + CO2 + PPi + AMP + L-Alanine + 2 H+ + 4-Methyl-5--2-phosphoethyl-thiazole + 4-Hydroxy-benzylalcohol in the cytosol. thiazole phosphate synthesis, encoded by NOS7107_RS12350 and NOS7107_RS06510 and NOS7107_RS10670 and NOS7107_RS01845 and NOS7107_RS13075 and NOS7107_RS21875 and NOS7107_RS02310 and NOS7107_RS22320 and NOS7107_RS19430.

Genes: NOS7107_RS00945, NOS7107_RS02665, NOS7107_RS24490, NOS7107_RS12350, NOS7107_RS06510, NOS7107_RS10670, NOS7107_RS01845, NOS7107_RS13075, NOS7107_RS21875, NOS7107_RS02310, NOS7107_RS22320, NOS7107_RS19430, NOS7107_RS02220